One subsystem of ecoli_k12_genome (kshitijtandon/fisabio-gapseq-workshop), a genome-scale metabolic model of an organism or community that the file does not name: 27 reactions and 16 genes.

1. phosphate:oxaloacetate carboxy-lyase (adding phosphate;phosphoenolpyruvate-forming), EC 4.1.1.31
   H2O + CO2 + Phosphoenolpyruvate → Phosphate + H+ + Oxaloacetate  (cytosol)
   Genes: NP_418391.1

2. acetyl-CoA:oxaloacetate C-acetyltransferase (thioester-hydrolysing), EC 2.3.3.3, 2.3.3.16, 2.3.3.1, 4.1.3.7
   H2O + Acetyl-CoA + Oxaloacetate → H+ + CoA + Citrate  (cytosol)
   Genes: NP_414867.1 or NP_415248.1

3. citrate hydroxymutase, EC 4.2.1.3, 4.2.1.4
   Citrate ⇌ Isocitrate  (cytosol)
   Genes: NP_415292.2

4. Isocitrate:NADP+ oxidoreductase (decarboxylating), EC 1.1.1.42
   NADP + Isocitrate → CO2 + NADPH + 2-Oxoglutarate  (cytosol)
   Genes: NP_415654.1

5. Isocitrate:NADP+ oxidoreductase (decarboxylating), EC 1.1.1.42
   NADP + Isocitrate ⇌ H+ + NADPH + Oxalosuccinate  (cytosol)
   Genes: NP_415654.1

6. oxalosuccinate carboxy-lyase (2-oxoglutarate-forming), EC 1.1.1.42
   H+ + Oxalosuccinate → CO2 + 2-Oxoglutarate  (cytosol)
   Genes: NP_415654.1

7. Isocitrate:NADP+ oxidoreductase, EC 1.1.1.42
   NADP + D-threo-Isocitric acid ⇌ H+ + NADPH + Oxalosuccinate  (cytosol)
   Genes: NP_415654.1

8. Isocitrate:NADP+ oxidoreductase, EC 1.1.1.42
   NADP + D-erythro-Isocitric acid ⇌ H+ + NADPH + Oxalosuccinate  (cytosol)
   Genes: NP_415654.1

9. isocitrate hydro-lyase (cis-aconitate-forming), EC 4.2.1.3, 4.2.1.4
   Isocitrate ⇌ H2O + cis-Aconitate  (cytosol)
   Genes: NP_415292.2

10. citrate hydro-lyase (cis-aconitate-forming), EC 4.2.1.3, 4.2.1.4
   Citrate ⇌ H2O + cis-Aconitate  (cytosol)
   Genes: NP_415292.2

11. isocitrate hydro-lyase (cis-aconitate-forming), EC 4.2.1.3, 4.2.1.4
   D-threo-Isocitric acid ⇌ H2O + cis-Aconitate  (cytosol)
   Genes: NP_415292.2

12. isocitrate hydro-lyase (cis-aconitate-forming), EC 4.2.1.3, 4.2.1.4
   D-erythro-Isocitric acid ⇌ H2O + cis-Aconitate  (cytosol)
   Genes: NP_415292.2

13. citrate hydroxymutase, EC 4.2.1.3, 4.2.1.4
   Citrate ⇌ D-threo-Isocitric acid  (cytosol)
   Genes: NP_415292.2

14. Isocitrate:NADP+ oxidoreductase (decarboxylating), EC 1.1.1.42
   NADP + D-threo-Isocitric acid → CO2 + NADPH + 2-Oxoglutarate  (cytosol)
   Genes: NP_415654.1

15. citrate hydroxymutase, EC 4.2.1.3, 4.2.1.4
   Citrate ⇌ D-erythro-Isocitric acid  (cytosol)
   Genes: NP_415292.2

16. Isocitrate:NADP+ oxidoreductase (decarboxylating), EC 1.1.1.42
   NADP + D-erythro-Isocitric acid → CO2 + NADPH + 2-Oxoglutarate  (cytosol)
   Genes: NP_415654.1

17. (S)-Malate:oxygen oxidoreductase, EC 1.1.5.4, 1.1.3.3
   O2 + L-Malate → H2O2 + Oxaloacetate  (cytosol)
   Genes: NP_416714.1

18. (S)-malate hydro-lyase (fumarate-forming), EC 4.2.1.2
   L-Malate ⇌ H2O + Fumarate  (cytosol)
   Genes: NP_416128.1 or NP_416129.1 or NP_418546.1 or NP_418562.4

19. fumarate reductase, EC 1.3.5.1
   Fumarate + Menaquinol 8 → Succinate + Menaquinone 8  (cytosol)
   Genes: (NP_415251.1 or NP_415252.1 or NP_418578.1) and NP_418575.1 and NP_418576.1

20. fumarate reductase complex (i.e. FRD, involved in anaerobic respiration, repressed in aerobic respiration), EC 1.3.5.1
   Succinate + Ubiquinone-8 → Fumarate + Ubiquinol-8  (cytosol)
   Genes: (NP_415251.1 or NP_415252.1 or NP_417069.1 or NP_418578.1) and NP_418575.1 and NP_418576.1

21. fumarate reductase, EC 1.3.5.1
   Fumarate + 2-Demethylmenaquinol 8 → Succinate + 2-Demethylmenaquinone 8  (cytosol)
   Genes: (NP_415251.1 or NP_415252.1 or NP_418578.1) and NP_418575.1 and NP_418576.1

22. Succinic dehydrogenase, EC 1.3.5.1
   Succinate + Ubiquinone-6 → Fumarate + Ubiquinol-6  (cytosol)
   Genes: (NP_415251.1 or NP_415252.1 or NP_417069.1 or NP_418578.1) and NP_418575.1 and NP_418576.1

23. succinate dehydrogenase (menaquinol 7:0 proton), EC 1.3.5.1
   Fumarate [cytosol] + mql7 [extracellular space] ⇌ Succinate [cytosol] + Menaquinone 7 [extracellular space]
   Genes: (NP_415251.1 or NP_415252.1 or NP_418578.1) and NP_418575.1 and NP_418576.1

24. succinate dehydrogenase (methylmenaquinol 7: 0proton), EC 1.3.5.1
   Fumarate [cytosol] + methymenaquinol 7 [extracellular space] → Succinate [cytosol] + methylmenaquinone 7 [extracellular space]
   Genes: (NP_415251.1 or NP_415252.1 or NP_418578.1) and NP_418575.1 and NP_418576.1

25. Malate dehydrogenase (menaquinone 8 as acceptor), EC 1.1.5.4, 1.1.3.3
   L-Malate + Menaquinone 8 → Oxaloacetate + Menaquinol 8  (cytosol)
   Genes: NP_416714.1

26. FAD-dependent malate dehydrogenase, EC 1.1.5.4, 1.1.3.3
   L-Malate + Ubiquinone-8 → Oxaloacetate + Ubiquinol-8  (cytosol)
   Genes: NP_416714.1

27. MDH4, EC 1.1.5.4, 1.1.3.3
   L-Malate + Menaquinone6 → Oxaloacetate + Menaquinol6  (cytosol)
   Genes: NP_416714.1

Genes: NP_415654.1, NP_418391.1, NP_414867.1, NP_415248.1, NP_416714.1, NP_416128.1, NP_416129.1, NP_418546.1, NP_418562.4, NP_415292.2, NP_415251.1, NP_415252.1, NP_418578.1, NP_418575.1, NP_418576.1, NP_417069.1

Subsystem: partial TCA cycle (obligate autotrophs)